AGORA2 Salmonella enterica subsp enterica serovar Tennessee str CDC07 0191: Pyrimidine catabolism
Organism: Salmonella enterica subsp enterica serovar Tennessee str CDC07 0191
12 reactions and 8 genes.

1. Cytosine Deaminase, EC 3.5.4.1
   cytosine + H2O + H+ → Ammonium + uracil  (cytosol)
   Genes: Z027_RS0103080
   Rhea 20608; KEGG R00974; MetaNetX MNXR96927

2. Pyrimidine-Nucleoside Phosphorylase (Uracil), EC 2.4.2.2, 2.4.2.3
   phosphate + Uridine ⇌ alpha-D-Ribose 1-phosphate + uracil  (cytosol)
   Genes: Z027_RS0123295
   Rhea 24391; KEGG R01876; MetaNetX MNXR103377

3. DUTP Diphosphatase, EC 3.6.1.-, 3.6.1.23, 3.6.1.9
   dUTP + H2O → dUMP + H+ + Diphosphate  (cytosol)
   Genes: Z027_RS0100910
   Rhea 10251; KEGG R02100; MetaNetX MNXR97822

4. 5-Nucleotidase (dUMP), EC 3.1.3.5, 3.1.3.89
   dUMP + H2O → Deoxyuridine + phosphate  (cytosol)
   Genes: (Z027_RS0122605 or Z027_RS0117405) or Z027_RS0105295
   Rhea 29358; KEGG R02102; MetaNetX MNXR102028

5. 5-Methylcytosine aminohydrolase, EC 3.5.4.1
   5-Methylcytosine + H2O + H+ → Ammonium + Thymine  (cytosol)
   Genes: Z027_RS0103080
   MetaNetX MNXR83288

6. Thymidine Phosphorylase, EC 2.4.2.2, 2.4.2.4
   phosphate + Thymidine ⇌ 2-Deoxy-D-ribose 1-phosphate + Thymine  (cytosol)
   Genes: Z027_RS0120165
   KEGG R01570; MetaNetX MNXR104887

7. 5-Nucleotidase (UMP), EC 3.1.3.5
   H2O + UMP → phosphate + Uridine  (cytosol)
   Genes: Z027_RS0122605 or Z027_RS0117405
   Rhea 29362; KEGG R00963; MetaNetX MNXR102032

8. 5-Nucleotidase (dCMP), EC 3.1.3.5, 3.1.3.89
   dCMP + H2O → Deoxycytidine + phosphate  (cytosol)
   Genes: Z027_RS0117405 or Z027_RS0122605
   Rhea 29366; KEGG R01664; MetaNetX MNXR102033

9. Deoxycytidine Deaminase, EC 3.5.4.5
   Deoxycytidine + H2O + H+ → Deoxyuridine + Ammonium  (cytosol)
   Genes: Z027_RS0108730
   Rhea 13436; KEGG R02485; MetaNetX MNXR97207

10. 5-Nucleotidase (CMP), EC 3.1.3.5, 3.1.3.91
   CMP + H2O → Cytidine + phosphate  (cytosol)
   Genes: Z027_RS0122605 or Z027_RS0117405
   Rhea 29370; KEGG R00511; MetaNetX MNXR102034

11. Cytidine Deaminase, EC 3.5.4.5
   Cytidine + H2O + H+ → Ammonium + Uridine  (cytosol)
   Genes: Z027_RS0108730
   Rhea 16072; KEGG R01878; MetaNetX MNXR97039

12. 5-Nucleotidase (dTMP), EC 3.1.3.35, 3.1.3.5, 3.1.3.89
   dTMP + H2O → phosphate + Thymidine  (cytosol)
   Genes: Z027_RS0117405 or Z027_RS0122605
   Rhea 11083; KEGG R01569; MetaNetX MNXR102035